One subsystem of AAA044N04 (celawson87/reverseEcology), a genome-scale metabolic model of an organism or community that the file does not name: 5 reactions and 6 genes.
The model file names no subsystems; reactions are grouped by the subsystem or pathway that their identifiers have in BiGG, VMH, KEGG or MetaCyc, so a group may be only a fragment of its pathway.

1. 1,4-beta-D-Glucan glucohydrolase, EC 3.2.1.21, 3.2.1.74
   H2O + CELB -> 2 D-Glucose  (cytosol)
   Genes: AAA044N04_CDS_1982 or AAA044N04_CDS_1949

2. beta-D-Glucoside glucohydrolase, EC 3.2.1.21
   H2O + CELB -> 2 beta-D-Glucose  (cytosol)
   Genes: AAA044N04_CDS_1982 or AAA044N04_CDS_1949

3. CTP:D-glucose-1-phosphate cytidylyltransferase, EC 2.7.7.33
   CTP + Glucose-1-phosphate <-> PPi + CDP-glucose  (cytosol)
   Genes: AAA044N04_CDS_1960

4. ATP:alpha-D-glucose-1-phosphate adenyltransferase, EC 2.7.7.27
   ATP + Glucose-1-phosphate <-> PPi + ADPglucose  (cytosol)
   Genes: AAA044N04_CDS_2435 and unknown gene

5. alpha-D-Glucoside glucohydrolase, EC 3.2.1.20
   H2O + Maltose -> 2 D-Glucose  (cytosol)
   Genes: AAA044N04_CDS_2333 or AAA044N04_CDS_2359

Genes: AAA044N04_CDS_1982, AAA044N04_CDS_1949, AAA044N04_CDS_1960, AAA044N04_CDS_2435, AAA044N04_CDS_2333, AAA044N04_CDS_2359

Subsystem: Starch and sucrose metabolism